A KEGG organism pathway
Organism: Bdellovibrio sp. KM01 (Prokaryotes > Bacteria > Bdellovibrionota > Bdellovibrio)
Derived from the reference map by orthology, which does not show that the pathway is active here.

[Genes]
- HW988_00815: peptidylprolyl isomerase [K03767; EC 5.2.1.8]

Name of this pathway: Viral life cycle - HIV-1 - Bdellovibrio sp. KM01
KEGG pathway bdk03250
Class: Genetic Information Processing > Information processing in viruses
